One subsystem of SRR9206171.asm1 (Gibbons-Lab/2021_microbiome_course_data), a genome-scale metabolic model of an organism or community that the file does not name: 32 reactions and 20 genes.
The model file names no subsystems; reactions are grouped by the subsystem or pathway that their identifiers have in BiGG, VMH, KEGG or MetaCyc, so a group may be only a fragment of its pathway.

1. Acetaldehyde reversible transport
   Acetaldehyde [extracellular space] ⇌ Acetaldehyde [cytosol]
   Genes: none (spontaneous)

2. Transport of N-Acetyl-L-Glutamate, Diffusion
   N-Acetyl-L-glutamate [cytosol] ⇌ N-Acetyl-L-glutamate [extracellular space]

3. N-acetyl-D-mannosamine transport via PTS
   N-Acetyl-D-mannosamine [extracellular space] + Phosphoenolpyruvate [cytosol] → N-Acetyl-D-mannosamine 6-phosphate [cytosol] + Pyruvate [cytosol]
   Genes: k141_31_62

4. 2 oxoglutarate reversible transport via symport
   2-Oxoglutarate [extracellular space] + H+ [extracellular space] → 2-Oxoglutarate [cytosol] + H+ [cytosol]
   Genes: k141_47_204

5. L alanine reversible transport via proton symport
   L-Alanine [extracellular space] + H+ [extracellular space] → L-Alanine [cytosol] + H+ [cytosol]
   Genes: k141_30_153

6. Alanine-Sodium symporter
   L-Alanine [extracellular space] + Sodium [extracellular space] → L-Alanine [cytosol] + Sodium [cytosol]
   Genes: k141_30_153 or k141_30_235

7. L-asparagine transport in via sodium symport
   L-Asparagine [extracellular space] + Sodium [extracellular space] → L-Asparagine [cytosol] + Sodium [cytosol]
   Genes: k141_30_235

8. Benzoate transport (diffusion)
   Benzoate [extracellular space] ⇌ Benzoate [cytosol]
   Genes: none (spontaneous)

9. CAATPS
   ATP [cytosol] + 2 Calcium [cytosol] + H2O [cytosol] → ADP [cytosol] + 2 Calcium [extracellular space] + H+ [extracellular space] + Phosphate [cytosol]
   Genes: k141_0_9

10. CO2 transporter via diffusion
   CO2 [extracellular space] ⇌ CO2 [cytosol]
   Genes: k141_47_77 (can also be spontaneous)

11. Ethanolamine transport via diffusion  extracellular
   Ethanolamine [extracellular space] ⇌ Ethanolamine [cytosol]

12. Iron  II  transport
   Fe2+ [extracellular space] → Fe2+ [cytosol]
   Genes: k141_28_105 or k141_31_44 or k141_50_209 or k141_8_86

13. Formate transport via diffusion
   Formate [cytosol] → Formate [extracellular space]
   Genes: k141_34_169

14. Glycoaldehydye reversible transport
   Glycolaldehyde [extracellular space] ⇌ Glycolaldehyde [cytosol]

15. Glyceraldehyde facilitated diffusion
   D-Glyceraldehyde [extracellular space] ⇌ D-Glyceraldehyde [cytosol]
   Genes: k141_47_77

16. Glycerol transport via channel
   Glycerol [cytosol] ⇌ Glycerol [extracellular space]
   Genes: k141_47_77

17. Glycine reversible transport via proton symport
   Glycine [extracellular space] + H+ [extracellular space] → Glycine [cytosol] + H+ [cytosol]
   Genes: k141_30_153

18. Glycine transport via sodium symport
   Glycine [extracellular space] + Sodium [extracellular space] → Glycine [cytosol] + Sodium [cytosol]
   Genes: k141_30_153 or k141_30_235

19. Guanine transport
   Guanine [extracellular space] ⇌ Guanine [cytosol]
   Genes: k141_47_33

20. H2O transport via diffusion
   H2O [extracellular space] ⇌ H2O [cytosol]
   Genes: k141_47_77 (can also be spontaneous)

21. HMR 9638
   4-Aminobutanal [cytosol] ⇌ 4-Aminobutanal [extracellular space]

22. Lactose transport via proton symport
   H+ [extracellular space] + Lactose [extracellular space] → H+ [cytosol] + Lactose [cytosol]

23. D mannose transport in via proton symport
   H+ [extracellular space] + D-Mannose [extracellular space] → H+ [cytosol] + D-Mannose [cytosol]
   Genes: k141_30_125 or k141_44_19

24. Sodium proton antiporter  HNA is 11
   H+ [extracellular space] + Sodium [cytosol] → H+ [cytosol] + Sodium [extracellular space]
   Genes: k141_0_43 or k141_0_80 or k141_30_384 or k141_61_19

25. Ammonia reversible transport
   Ammonium [extracellular space] ⇌ Ammonium [cytosol]
   Genes: k141_47_77

26. NO transport (diffusion)
   Nitric oxide [extracellular space] ⇌ Nitric oxide [cytosol]

27. Octadecenoate  n C181  transport in via uniport
   Octadecenoate (n-C18:1) [extracellular space] ⇌ Octadecenoate (n-C18:1) [cytosol]

28. Heme transport
   Protoheme [extracellular space] ⇌ Protoheme [cytosol]

29. Phosphate reversible transport via symport
   H+ [extracellular space] + Phosphate [extracellular space] → H+ [cytosol] + Phosphate [cytosol]
   Genes: k141_30_158

30. Spermidine transport in via proton antiport
   H+ [extracellular space] + Spermidine [cytosol] → H+ [cytosol] + Spermidine [extracellular space]
   Genes: k141_11_38

31. Thymine reversible transport via facilated diffusion
   Thymine [extracellular space] ⇌ Thymine [cytosol]
   Genes: k141_47_33

32. Uracil transport via facilated diffusion
   Uracil [extracellular space] ⇌ Uracil [cytosol]
   Genes: k141_47_33

Genes: k141_31_62, k141_47_204, k141_30_153, k141_30_235, k141_0_9, k141_47_77, k141_28_105, k141_31_44, k141_50_209, k141_8_86, k141_34_169, k141_47_33, k141_30_125, k141_44_19, k141_0_43, k141_0_80, k141_30_384, k141_61_19, k141_30_158, k141_11_38

Subsystem: Transport, extracellular